gala-series glycosphingolipids biosynthesis in an organism or community that the file does not name
Subsystem of metaCycRxns (SysBioChalmers/RAVEN), a genome-scale metabolic model of an organism or community that the file does not name. It holds 5 reactions.

- UDP-D-galactopyranose + Ceramide → A-GALACTOSYLCERAMIDE + H+ + UDP. N-acylsphingosine galactosyltransferase (EC 2.4.1.47), no gene assigned.
- A-GALACTOSYLCERAMIDE + UDP-D-galactopyranose → Digalactosylceramide + H+ + UDP. RXN-18302 (EC 2.4.1.241), no gene assigned.
- Digalactosylceramide + 3-phosphoadenylylsulfate → Adenosine 3-5-bisphosphate + Digalactosylceramidesulfate + H+. 3'-Phosphoadenylylsulfate:digalactosylceramide 3'-sulfotransferase (EC 2.8.2.11), no gene assigned.
- A-GALACTOSYLCERAMIDE + 3-phosphoadenylylsulfate → Adenosine 3-5-bisphosphate + H+ + Cerebroside 3-sulfate(1-). RXN-18301 (EC 2.8.2.11), no gene assigned.
- A-GALACTOSYLCERAMIDE + CMP-N-acetylneuraminate → CMP + Ganglioside-GM4 + H+. RXN-18291 (EC 2.4.99.9), no gene assigned.